Nitrogen metabolism in Streptomyces alni CGMCC 4 3510
Subsystem of EMBL GEMs Streptomyces alni CGMCC 4 3510, a genome-scale metabolic model of Streptomyces alni CGMCC 4 3510. It holds 6 reactions and 5 genes.
The model file names no subsystems; reactions are grouped by the subsystem or pathway that their identifiers have in BiGG, VMH, KEGG or MetaCyc, so a group may be only a fragment of its pathway.

1. Allantoinase (ALLTN), EC 3.5.2.5
   Allantoin + H2O => Allantoate + H+  (cytosol)
   Genes: WP_093711275.1

2. Carbamate kinase (CBMKr), EC 2.7.2.2
   ATP + CO2 + Ammonium <=> ADP + Carbamoyl phosphate + 2 H+  (cytosol)
   Genes: WP_093714986.1

3. GLYCL 2 (GLYCL_2), EC 2.1.2.10
   CO2 + 5,10-Methylenetetrahydrofolate + NADH + Ammonium => Glycine + NAD+ + 5,6,7,8-Tetrahydrofolate  (cytosol)
   Genes: WP_093716145.1

4. Carboxylic acid dissociation (H2CO3D)
   CO2 + H2O <=> Carbonic acid  (cytosol)
   Genes: WP_093716451.1 or WP_093717045.1

5. Nitrite Reductase (Ubiquinole-8, periplasm) (NTRIR3pp)
   3 Ubiquinol-8 [cytosol] + 2 H+ [periplasm] + Nitrite [periplasm] => 3 Ubiquinone-8 [cytosol] + 2 H2O [periplasm] + Ammonium [periplasm]

6. Ureidoglycolate hydrolase (UGLYCH), EC 3.5.3.19
   2 H+ + H2O + (-)-Ureidoglycolate => CO2 + Glyoxylate + 2 Ammonium  (cytosol)